One subsystem of cdm-no_metals_controlContext_Model (extrevaro/e-merlin), a genome-scale metabolic model of Pseudomonas putida KT2440: 14 reactions and 11 genes.
The model file names no subsystems; reactions are grouped by the subsystem or pathway that their identifiers have in BiGG, VMH, KEGG or MetaCyc, so a group may be only a fragment of its pathway.

- H2O + Two linked disacharide pentapeptide and tripeptide murein units (uncrosslinked, middle of chain) -> D-Alanine + Two linked disacharide tetrapeptide and tripeptide murein units (uncrosslinked, middle of chain) in the periplasm. Murein D,D-carboxypeptidase (murein5p3p) (periplasm) (EC 3.4.16.4), encoded by PP_2098 or PP_4803.
- H2O + Two linked disacharide tetrapeptide and tripeptide murein units (uncrosslinked, middle of chain) -> D-Alanine + Two linked disacharide tripeptide murein units (uncrosslinked, middle of chain) in the periplasm. Murein L,D-carboxypeptidase (murein4p3p) (periplasm) (EC 3.4.17.13), no gene assigned.
- 2 Undecaprenyl-diphospho-N-acetylmuramoyl-(N-acetylglucosamine)-L-ala-D-glu-meso-2,6-diaminopimeloyl-D-ala-D-ala [cytosol] -> 2 H+ [cytosol] + Two linked disacharide pentapeptide murein units (uncrosslinked, middle of chain) [periplasm] + 2 Undecaprenyl diphosphate [cytosol]. Murein polymerizing transglycosylase, encoded by (PP_0572 and PP_0601 and PP_1336) or (PP_0601 and PP_1336 and PP_4683) or (PP_0601 and PP_1336 and PP_5084) or (PP_0601 and PP_1336 and PP_5107).
- Two linked disacharide pentapeptide murein units (uncrosslinked, middle of chain) -> D-Alanine + Two disacharide linked murein units, pentapeptide crosslinked tetrapeptide (A2pm->D-ala) (middle of chain) in the periplasm. Murein crosslinking transpeptidase 1A:(A2pm->D-ala) (periplasm), encoded by PP_1331 or PP_3741 or PP_4683 or PP_4807 or PP_5084.
- H2O + Two disacharide linked murein units, pentapeptide crosslinked tetrapeptide (A2pm->D-ala) (middle of chain) -> D-Alanine + Two disacharide linked murein units, tetrapeptide corsslinked tetrapeptide (A2pm->D-ala) (middle of chain) in the periplasm. Murein D,D-carboxypeptidase (murein5px4p) (periplasm) (EC 3.4.16.4), encoded by PP_2098 or PP_4803.
- H2O + Two disacharide linked murein units, pentapeptide crosslinked tetrapeptide (A2pm->D-ala) (middle of chain) -> D-Alanyl-D-alanine + Two disacharide linked murein units, tripeptide crosslinked tetrapeptide (A2pm->D-ala) (middle of chain) in the periplasm. Murein L,D-carboxypeptidase (murein5px4p) (periplasm) (EC 3.4.17.13), no gene assigned.
- Two linked disacharide pentapeptide murein units (uncrosslinked, middle of chain) -> D-Alanyl-D-alanine + Two disacharide linked murein units, pentapeptide corsslinked tripeptide (A2pm->A2pm) (middle of chain) in the periplasm. Murein crosslinking transpeptidase 1B:(A2pm->A2pm) (periplasm), encoded by PP_4683 or PP_5084.
- H2O + Two disacharide linked murein units, pentapeptide corsslinked tripeptide (A2pm->A2pm) (middle of chain) -> D-Alanyl-D-alanine + Two disacharide linked murein units, tripeptide crosslinked tripeptide (A2pm->A2pm) (middle of chain) in the periplasm. Murein L,D-carboxypeptidase (murein5px3p) (periplasm) (EC 3.4.17.13), no gene assigned.
- H2O + Two linked disacharide pentapeptide murein units (uncrosslinked, middle of chain) -> D-Alanine + Two linked disacharide pentapeptide and tetrapeptide murein units (uncrosslinked, middle of chain) in the periplasm. Murein D,D-carboxypeptidase (murein5p5p) (periplasm) (EC 3.4.16.4), encoded by PP_2098 or PP_4803.
- H2O + Two linked disacharide pentapeptide and tetrapeptide murein units (uncrosslinked, middle of chain) -> D-Alanine + Two linked disacharide tetrapeptide murein units (uncrosslinked, middle of chain) in the periplasm. Murein D,D-carboxypeptidase (murein5p4p) (periplasm) (EC 3.4.16.4), encoded by PP_2098 or PP_4803.
- H2O + Two linked disacharide tetrapeptide murein units (uncrosslinked, middle of chain) -> D-Alanine + Two linked disacharide tetrapeptide and tripeptide murein units (uncrosslinked, middle of chain) in the periplasm. Murein L,D-carboxypeptidase (murein4p4p) (periplasm) (EC 3.4.17.13), no gene assigned.
- Two linked disacharide pentapeptide murein units (uncrosslinked, middle of chain) [periplasm] + Undecaprenyl-diphospho-N-acetylmuramoyl-(N-acetylglucosamine)-L-ala-D-glu-meso-2,6-diaminopimeloyl-D-ala-D-ala [cytosol] -> H+ [cytosol] + Three linked disacharide pentapeptide murein units (uncrosslinked, middle of chain) [periplasm] + Undecaprenyl diphosphate [cytosol]. Murein polymerizing transglycosylase 2 (three linked units), encoded by (PP_0572 and PP_0601 and PP_1336) or (PP_0601 and PP_1336 and PP_4683) or (PP_0601 and PP_1336 and PP_5084) or (PP_0601 and PP_1336 and PP_5107).
- Three linked disacharide pentapeptide murein units (uncrosslinked, middle of chain) -> 2 D-Alanine + Three disacharide linked murein units (pentapeptide crosslinked tetrapeptide (A2pm->D-ala) tetrapeptide corsslinked tetrapeptide (A2pm->D-ala)) (middle of chain) in the periplasm. Murein crosslinking transpeptidase 1A:(A2pm->D-ala) (periplasm), encoded by PP_1331 or PP_3741 or PP_4683 or PP_5084.
- H2O + Three disacharide linked murein units (pentapeptide crosslinked tetrapeptide (A2pm->D-ala) tetrapeptide corsslinked tetrapeptide (A2pm->D-ala)) (middle of chain) -> D-Alanine + Three disacharide linked murein units (tetrapeptide crosslinked tetrapeptide (A2pm->D-ala) & tetrapeptide corsslinked tetrapeptide (A2pm->D-ala)) (middle of chain) in the periplasm. Murein D,D-carboxypeptidase (murein5px4px4p) (periplasm) (EC 3.4.16.4), encoded by PP_2098 or PP_4803.

Subsystem: Murein Biosynthesis